4-chlorocatechol degradation in an organism or community that the file does not name
Subsystem of GCA_900475675.1 (dienerlab/2026_strain_course), a genome-scale metabolic model of an organism or community that the file does not name. It holds 3 reactions and 2 genes.

1. 3-oxoadipate:NAD+ oxidoreductase (rxn02141_c0), EC 1.3.1.32
   H+ + NADH + Maleylacetate -> NAD + 3-Oxoadipate  (cytosol)
   Genes: LS483403_1_545 or LS483403_1_648

2. 3-oxoadipate:NADP+ oxidoreductase (rxn02142_c0), EC 1.3.1.32
   H+ + NADPH + Maleylacetate -> NADP + 3-Oxoadipate  (cytosol)
   Genes: LS483403_1_545 or LS483403_1_648

3. maleylacetate reductase (rxn16086_c0), EC 1.3.1.32
   H+ + NADH + 5-Methylmaleylacetate -> NAD + 2-Methyl-3-oxoadipate  (cytosol)
   Genes: LS483403_1_545 or LS483403_1_648